GCA_006742065.1 (dienerlab/2026_strain_course): L-glutamate biosynthesis I
Organism: an organism or community that the file does not name
5 reactions and 9 genes.

1. L-Glutamine amidohydrolase, EC 3.5.1.38, 3.5.1.1
   H2O + L-Glutamine → NH3 + L-Glutamate  (cytosol)
   Genes: AP019716_1_1040

2. L-Glutamate:NADP+ oxidoreductase (deaminating), EC 1.4.1.3, 1.4.1.4
   H2O + NADP + L-Glutamate ⇌ H+ + NH3 + NADPH + 2-Oxoglutarate  (cytosol)
   Genes: ((AP019716_1_2730 or AP019716_1_2813 or AP019716_1_2826 or AP019716_1_3420 or AP019716_1_749) and AP019716_1_2731) or AP019716_1_602

3. L-Asparagine amidohydrolase, EC 3.5.1.38, 3.5.1.1
   H2O + L-Asparagine → NH3 + L-Aspartate  (cytosol)
   Genes: AP019716_1_1040

4. L-Aspartate ammonia-lyase, EC 4.3.1.1
   L-Aspartate → NH3 + Fumarate  (cytosol)
   Genes: AP019716_1_1040 or AP019716_1_2551

5. D-Glutamine amidohydrolase, EC 3.5.1.38, 3.5.1.1
   H2O + D-Glutamine → NH3 + D-Glutamate  (cytosol)
   Genes: AP019716_1_1040